# Biosynthesis of various plant secondary metabolites - Francisella tularensis subsp. holarctica OSU18
KEGG pathway fth00999
Organism: Francisella tularensis subsp. holarctica OSU18 (Prokaryotes > Bacteria > other Gammaproteobacteria > Francisella)
The steps and any description are KEGG's general ones. This genome's genes are matched to them by orthology.
Class: Metabolism > Biosynthesis of other secondary metabolites

## Reactions
- L-Methionine => S-Adenosyl-L-methionine. Orthophosphate + Diphosphate + S-Adenosyl-L-methionine <=> ATP + L-Methionine + H2O (R00177, EC 2.5.1.6). Catalysed by S-adenosylmethionine synthetase: metK (FTH_1678).
- 3-Dehydroshikimate => 3,5-Dehydroshikimate. 3-Dehydroshikimate + NADP+ <=> 3,5-Dehydroshikimate + NADPH + H+ (R12885, EC 1.1.1.25). Catalysed by shikimate dehydrogenase: aroE1 (FTH_0167).
